Cardiolipin Biosynthesis CL(i-14:0/i-15:0/a-17:0/i-20:0) (SMP0062688, PW063643)

Organism: Homo sapiens
Category: Disease

Reactions
1. NADH + Dihydroxyacetone phosphate + Hydrogen Ion => NAD + Glycerol 3-phosphate; catalysed by Glycerol-3-phosphate dehydrogenase [NAD(+)], cytoplasmic (GPD1)
2. Isotetradecanoyl-CoA + Glycerol 3-phosphate => Coenzyme A + LPA(i-14:0/0:0); catalysed by Glycerol-3-phosphate acyltransferase 1, mitochondrial (GPAM)
3. LPA(i-14:0/0:0) + Isopentadecanoyl-CoA => Coenzyme A + PA(i-14:0/i-15:0); catalysed by 1-acyl-sn-glycerol-3-phosphate acyltransferase epsilon (AGPAT5)
4. Cytidine triphosphate + PA(i-14:0/i-15:0) => CDP-DG(i-14:0/i-15:0) + Pyrophosphate; catalysed by Phosphatidate cytidylyltransferase 2 (CDS2); EC 2.7.7.41
5. CDP-DG(i-14:0/i-15:0) + Glycerol 3-phosphate => PGP(i-14:0/i-15:0) + Cytidine monophosphate; catalysed by CDP-diacylglycerol--glycerol-3-phosphate 3-phosphatidyltransferase, mitochondrial (PGS1); EC 2.7.8.5
6. PGP(i-14:0/i-15:0) + Water => PG(i-14:0/i-15:0) + Phosphate; catalysed by Phosphatidylglycerophosphatase and protein-tyrosine phosphatase 1 (PTPMT1)
7. CDP-DG(a-17:0/i-20:0) + PG(i-14:0/i-15:0) => Cytidine monophosphate + CL(i-14:0/i-15:0/a-17:0/i-20:0); catalysed by Cardiolipin synthase (CRLS1)

Linked pathways
Glycolysis via Dihydroxyacetone phosphate

Proteins
Phosphatidate cytidylyltransferase 2 (CDS2, O95674); Cardiolipin synthase (CRLS1, Q9UJA2); CDP-diacylglycerol--glycerol-3-phosphate 3-phosphatidyltransferase, mitochondrial (PGS1, Q32NB8); Glycerol-3-phosphate acyltransferase 1, mitochondrial (GPAM, Q9HCL2); Glycerol-3-phosphate dehydrogenase [NAD(+)], cytoplasmic (GPD1, P21695); Phosphatidylglycerophosphatase and protein-tyrosine phosphatase 1 (PTPMT1, Q8WUK0); 1-acyl-sn-glycerol-3-phosphate acyltransferase epsilon (AGPAT5, Q9NUQ2)

Metabolites
CDP-DG(a-17:0/i-20:0); CDP-DG(i-14:0/i-15:0); CL(i-14:0/i-15:0/a-17:0/i-20:0); Coenzyme A; Cytidine monophosphate; Cytidine triphosphate; Dihydroxyacetone phosphate; Glycerol 3-phosphate; Hydrogen Ion; Isopentadecanoyl-CoA; Isotetradecanoyl-CoA; LPA(i-14:0/0:0); NAD; NADH; PA(i-14:0/i-15:0); PG(i-14:0/i-15:0); PGP(i-14:0/i-15:0); Phosphate; Pyrophosphate; Water

Summary
Cardiolipin (CL) is an important component of the inner mitochondrial membrane where it constitutes about 20% of the total lipid composition. It is essential for the optimal function of numerous enzymes that are involved in mitochondrial energy metabolism. (Wikipedia) Cardiolipin biosynthesis occurs mainly in the mitochondria, but there also exists an alternative synthesis route for CDP-diacylglycerol that takes place in the endoplasmic reticulum. This second route may supplement this pathway. All membrane-localized enzymes are coloured dark green in the image. First, dihydroxyacetone phosphate (or glycerone phosphate) from glycolysis is used by the cytosolic enzyme glycerol-3-phosphate dehydrogenase [NAD(+)] to synthesize sn-glycerol 3-phosphate. Second, the mitochondrial outer membrane enzyme glycerol-3-phosphate acyltransferase esterifies an acyl-group to the sn-1 position of sn-glycerol 3-phosphate to form 1-acyl-sn-glycerol 3-phosphate (lysophosphatidic acid or LPA). Third, the enzyme 1-acyl-sn-glycerol-3-phosphate acyltransferase converts LPA into phosphatidic acid (PA or 1,2-diacyl-sn-glycerol 3-phosphate) by esterifying an acyl-group to the sn-2 position of the glycerol backbone. PA is then transferred to the inner mitochondrial membrane to continue cardiolipin synthesis. Fourth, magnesium-dependent phosphatidate cytidylyltransferase catalyzes the conversion of PA into CDP-diacylglycerol. Fifth, CDP-diacylglycerol--glycerol-3-phosphate 3-phosphatidyltransferase synthesizes phosphatidylglycerophosphate (PGP). Sixth, phosphatidylglycerophosphatase and protein-tyrosine phosphatase dephosphorylates PGP to form phosphatidylglycerol (PG). Last, cardiolipin synthase catalyzes the synthesis of cardiolipin by transferring a phosphatidyl group from a second CDP-diacylglycerol to PG. It requires a divalent metal cation cofactor. Newly synthesized cardiolipins undergo remodeling, a process carried out by the enzyme tafazzin. A mutated tafazzin gene disrupts this post-synthetic remodeling and causes Barth syndrome (BTHS), an X-linked human disease (PMID: 16973164). BTHS patients seem to lack acyl specificity and consequently, many potential cardiolipin species can exist (PMID: 16226238).

References
PMID 16678169, PMID 21173190, PMID 22409430, PMID 18238778, PMID 16460752, PMID 24549054, PMID 7772607, PMID 14702039, PMID 17974005